Exchange/demand reaction in Salmonella enterica subsp enterica serovar Newport str CVM 21538
Subsystem of AGORA2 Salmonella enterica subsp enterica serovar Newport str CVM 21538, a genome-scale metabolic model of Salmonella enterica subsp enterica serovar Newport str CVM 21538, version 2.01. It holds 228 reactions and 113 genes.

1. Demand for ATP, Cytosolic (DM_atp_c_)
   ATP + Water -> ADP + proton + hydrogenphosphate  (cytosol)

2. DNA replication (dreplication)
   -> DNA replication  (cytosol)
   Genes: (WP_000918864.1 or WP_000783706.1 or WP_000016230.1 or SEEN538_RS22485 or SEEN538_RS03000 or SEEN538_RS00470) and unknown gene and SEEN538_RS24405 and unknown gene and SEEN538_RS19025 and SEEN538_RS22065 and unknown gene and SEEN538_RS17665 and SEEN538_RS16825 and (SEEN538_RS07885 or WP_001281271.1) and SEEN538_RS13710 and unknown genes and SEEN538_RS03200 and (SEEN538_RS24400 or WP_000059093.1) and unknown genes and SEEN538_RS22910 and SEEN538_RS07055 and SEEN538_RS03165 and SEEN538_RS23845 and (SEEN538_RS24415 or WP_000072047.1)

3. Protein biosynthesis (pbiosynthesis)
   -> Protein biosynthesis  (cytosol)
   Genes: SEEN538_RS21295 and unknown gene and SEEN538_RS22625 and SEEN538_RS07120 and SEEN538_RS12980 and SEEN538_RS21285 and SEEN538_RS20060 and SEEN538_RS22610 and SEEN538_RS01940 and SEEN538_RS05175 and SEEN538_RS08470 and SEEN538_RS20045 and SEEN538_RS01910 and SEEN538_RS09855 and SEEN538_RS24975 and SEEN538_RS15140 and SEEN538_RS05685 and (WP_001285165.1 or SEEN538_RS02015) and SEEN538_RS01795 and unknown gene and SEEN538_RS09810 and (SEEN538_RS19000 or WP_000210038.1) and SEEN538_RS01850 and SEEN538_RS01860 and SEEN538_RS05670 and SEEN538_RS02550 and SEEN538_RS01935 and SEEN538_RS01800 and SEEN538_RS02340 and SEEN538_RS24980 and SEEN538_RS01925 and SEEN538_RS13760 and SEEN538_RS16815 and SEEN538_RS01960 and SEEN538_RS12375 and SEEN538_RS03975 and SEEN538_RS01855 and SEEN538_RS12970 and SEEN538_RS06555 and SEEN538_RS01900 and SEEN538_RS01930 and (SEEN538_RS20755 or SEEN538_RS01625) and SEEN538_RS19110 and SEEN538_RS12955 and SEEN538_RS00760 and unknown gene and SEEN538_RS01945 and (SEEN538_RS01955 or SEEN538_RS17740) and SEEN538_RS21280 and SEEN538_RS01895 and SEEN538_RS01865 and SEEN538_RS17390 and SEEN538_RS12965 and unknown gene and SEEN538_RS20945 and SEEN538_RS01915 and SEEN538_RS01890 and SEEN538_RS12960 and SEEN538_RS02660 and SEEN538_RS03005 and SEEN538_RS01870 and SEEN538_RS01920 and (SEEN538_RS22905 or SEEN538_RS17745) and SEEN538_RS01880 and SEEN538_RS24395 and SEEN538_RS01845 and SEEN538_RS00755 and SEEN538_RS01980 and SEEN538_RS01905 and SEEN538_RS02555 and SEEN538_RS01875 and SEEN538_RS01885 and SEEN538_RS22615 and SEEN538_RS01970 and SEEN538_RS02335 and SEEN538_RS01965 and SEEN538_RS15325

4. RNA transcription (rtranscription)
   -> RNA transcription  (cytosol)
   Genes: SEEN538_RS03040 and unknown gene and SEEN538_RS22605 and SEEN538_RS22600 and unknown gene and SEEN538_RS05680 and SEEN538_RS06235 and unknown gene and (SEEN538_RS02995 or WP_001120159.1) and SEEN538_RS01975 and (SEEN538_RS24390 or WP_000239725.1) and unknown gene and (WP_001031038.1 or SEEN538_RS02640)

Boundary reactions, cytosol, leaves the system: 4-Hydroxy-benzyl alcohol; 5-deoxyribose; 5-Methylthio-D-ribose; S-Adenosyl-4-methylthio-2-oxobutanoate; Hydroquinone; Sodium; Biotin; 5-Deoxyadenosine; [ThiS protein].

Boundary reactions, cytosol, both ways: 4,5-dihydroxy-2,3-pentanedione; Produced biomass; Peptidoglycan polymer (n-1 subunits); 5,6-Dimethylbenzimidazole; Sulfur; Thiocarboxy-[ThiS protein].

Boundary reactions, extracellular space, both ways: (S)-propane-1,2-diol; 1,5-Diaminopentane; 2-Dehydro-3-deoxy-D-gluconate; 2-Demethylmenaquinone 8; (3,4-dihydroxyphenyl)acetate; L-dopa; 3-Hydroxyphenylacetate; 4-Aminobutanoate; (4-hydroxyphenyl)acetaldehyde; 5-Aminosalicylic Acid (Mesalamine); 5-Fluorouracil; 7-Aminoclonazepam; chenodeoxycholate; Acetate; N-Acetyl-5-Aminosalicylic Acid; Acetaldehyde; N-acetyl-D-glucosamine; N-Acetylisoniazid; N-acetylneuraminate; Adenine; Adenosine; Adenosylcobalamin; 2-Oxoglutarate; D-alanine; L-alanine; L-alanyl-L-aspartate; L-alanyl-L-glutamine; L-alanyl-L-glutamate; L-alanylglycine; L-alanyl-L-histidine; L-alanyl-L-leucine; L-alanyl-L-threonine; Allantoin; 7-Amino Nitrozepam; D-Arabinose; L-arabinose; Arabinotriose; Arbutin; L-arginine; L-aspartate; (R)-3-hydroxybutyrate; benzoate; Benzamide; calcium(2+); Cob(I)alamin; Cob(II)alamin; Cadmium; L-cysteinylglycine; Chloramphenicol; Cholate; Citrate; Chloride; Carbon dioxide; Co2+; L-Carnitine; cytosine; crotonobetaine; Cu2+; L-cysteine; Cytidine; Clonazepam; 2-deoxyadenosine; deoxycholic acid; Deoxycytidine; Gemcitabine; 2,2-Difluorodeoxyuridine; glycochenodeoxycholate; Deoxyguanosine; 5,6-Dihydro-5-fluorouracil; Deoxyinosine; Dimethyl sulfide; Dimethyl sulfoxide; Dopamine; 2-deoxy-D-ribose; Deoxyuridine; Ethanolamine; Ethanol; 5-Fluorocytosine; Fe2+; Fe3+; Ferrichrome; Formate; D-Fructose; L-Fucose 1-phosphate; L-fucose; Fumarate; D-Glucose 6-phosphate; D-Galactose; D-Galactarate; D-Galactonate; galactitol; D-Galacturonate; D-Glucosamine; gamma-butyrobetaine; glycolaldehyde; glycocholate; D-glucose; D-gluconate; D-glucarate(2-); D-glucuronate; L-glutamine; L-glutamate; Glycine; Glycyl-L-asparagine; Glycyl-L-aspartate; glycine betaine; Glycerol; Glycerol 3-phosphate; Gly-Cys; Glycyl-L-glutamine; Glycyl-L-glutamate; Glycylleucine; Glycyl-L-methionine; Glycylphenylalanine; Glycylproline; Glycyl-L-tyrosine; Guanosine; proton; Water; Hydrogen sulfide; Hexadecanoate (n-C16:0); Hg2+; L-histidine; Hypoxanthine; L-Idonate; L-isoleucine; Inosine; Isoniazid; potassium; D-lactate; L-lactate; L-leucine; L-lysine; L-malate; Maltose; Maltohexaose; maltotriose; D-Mannose; D-Mannose 6-phosphate; mannotriose (beta-1,4); Melibiose; methanol; D-Methionine; L-methionine; L-methionyl-L-alanine; L-methionine-R-sulfoxide; L-Methionine Sulfoxide; magnesium; Mn2+; D-Mannitol.

Boundary reactions, extracellular space, both ways: Menaquinone 8; Sodium; Nitrosochloramphenicol; Ammonium; nickel; NMN; Nitrite; Nitrate; Nitrazepam, Benzalin, Neozepam; O2; Oxaloacetate; octadecanoate (n-C18:0); Ornithine; Lead; p-Cresol; L-phenylalanine; Protoheme; hydrogenphosphate; Pimelate; (R)-Pantothenate; Propionate; Diphosphate; L-proline; Putrescine; Pyruvate; D-ribose; L-Rhamnose; Salicin; D-glucitol; selenate; selenite; D-serine; L-serine; Siroheme; sulfate; Spermidine; Succinate; Sucrose; Taurine; taurocholate; taurochenodeoxycholate; Taurodeoxycholic acid; Thiamin; L-threonine; Thymidine; trimethylamine; Trimethylamine N-oxide; Trehalose; L-tryptophan; thiosulfate(2-); tetradecanoate (n-C14:0); L-tyrosine; uracil; Uridine; L-valine; Xanthine; xanthosine; aldehydo-D-xylose; Zinc.

Genes: WP_000918864.1, WP_000783706.1, WP_000016230.1, SEEN538_RS22485, SEEN538_RS03000, SEEN538_RS00470, SEEN538_RS24405, SEEN538_RS19025, SEEN538_RS22065, SEEN538_RS17665, SEEN538_RS16825, SEEN538_RS07885, WP_001281271.1, SEEN538_RS13710, SEEN538_RS03200, SEEN538_RS24400, WP_000059093.1, SEEN538_RS22910, SEEN538_RS07055, SEEN538_RS03165, SEEN538_RS23845, SEEN538_RS24415, WP_000072047.1, SEEN538_RS21295, SEEN538_RS22625, SEEN538_RS07120, SEEN538_RS12980, SEEN538_RS21285, SEEN538_RS20060, SEEN538_RS22610, SEEN538_RS01940, SEEN538_RS05175, SEEN538_RS08470, SEEN538_RS20045, SEEN538_RS01910, SEEN538_RS09855, SEEN538_RS24975, SEEN538_RS15140, SEEN538_RS05685, WP_001285165.1, SEEN538_RS02015, SEEN538_RS01795, SEEN538_RS09810, SEEN538_RS19000, WP_000210038.1, SEEN538_RS01850, SEEN538_RS01860, SEEN538_RS05670, SEEN538_RS02550, SEEN538_RS01935, SEEN538_RS01800, SEEN538_RS02340, SEEN538_RS24980, SEEN538_RS01925, SEEN538_RS13760, SEEN538_RS16815, SEEN538_RS01960, SEEN538_RS12375, SEEN538_RS03975, SEEN538_RS01855, SEEN538_RS12970, SEEN538_RS06555, SEEN538_RS01900, SEEN538_RS01930, SEEN538_RS20755, SEEN538_RS01625, SEEN538_RS19110, SEEN538_RS12955, SEEN538_RS00760, SEEN538_RS01945, SEEN538_RS01955, SEEN538_RS17740, SEEN538_RS21280, SEEN538_RS01895, SEEN538_RS01865, SEEN538_RS17390, SEEN538_RS12965, SEEN538_RS20945, SEEN538_RS01915, SEEN538_RS01890, SEEN538_RS12960, SEEN538_RS02660, SEEN538_RS03005, SEEN538_RS01870, SEEN538_RS01920, SEEN538_RS22905, SEEN538_RS17745, SEEN538_RS01880, SEEN538_RS24395, SEEN538_RS01845, SEEN538_RS00755, SEEN538_RS01980, SEEN538_RS01905, SEEN538_RS02555, SEEN538_RS01875, SEEN538_RS01885, SEEN538_RS22615, SEEN538_RS01970, SEEN538_RS02335, SEEN538_RS01965, SEEN538_RS15325, SEEN538_RS03040, SEEN538_RS22605, SEEN538_RS22600, SEEN538_RS05680, SEEN538_RS06235, SEEN538_RS02995, WP_001120159.1, SEEN538_RS01975, SEEN538_RS24390, WP_000239725.1, WP_001031038.1, SEEN538_RS02640